blankName (saracardoso/Metabolic_Models): Carnitine shuttle (peroxisomal)
Organism: Homo sapiens
8 reactions and 7 genes.

1. MAR03027
   L-carnitine [cytosol] + malonyl-carnitin [peroxisome] → L-carnitine [peroxisome] + malonyl-carnitin [cytosol]
   Evidence: PMID 14598172, 18406340, 6361812, 8132483, 1735445, 1988962, 2351134, 2355017, 7892212 Closed in the default model.

2. MAR03035
   L-carnitine [cytosol] + O-propanoylcarnitine [peroxisome] ⇌ L-carnitine [peroxisome] + O-propanoylcarnitine [cytosol]
   Genes: SLC25A20 or SLC25A29

3. MAR03037, EC 2.3.1.137
   CoA + O-propanoylcarnitine ⇌ L-carnitine + propanoyl-CoA  (peroxisome)
   Genes: CRAT
   Evidence: PMID 2351134, 12562770

4. MAR03028, EC 2.3.1.21
   CoA + malonyl-carnitin → L-carnitine + malonyl-CoA  (peroxisome)
   Genes: CPT1A or CPT1C or CPT1B
   Evidence: PMID 1735445, 1988962, 2355017, 6361812, 7892212 Closed in the default model.

5. MAR03029
   L-carnitine [cytosol] + O-acetylcarnitine [peroxisome] → L-carnitine [peroxisome] + O-acetylcarnitine [cytosol]
   Genes: CRAT
   Evidence: PMID 14598172, 1735445, 18406340, 1988962, 2351134, 2355017, 6361812, 7892212, 8132483 Closed in the default model.

6. MAR03030, EC 2.3.1.7
   CoA + O-acetylcarnitine → acetyl-CoA + L-carnitine  (peroxisome)
   Genes: CRAT
   Evidence: PMID 2351134, 12562770, 14598172, 2351134, 6361812, 8132483 Closed in the default model.

7. MAR03033
   L-carnitine [cytosol] + L-octanoylcarnitine [peroxisome] → L-carnitine [peroxisome] + L-octanoylcarnitine [cytosol]
   Genes: SLC25A20 or SLC25A29
   Evidence: PMID 14598172, 18406340, 6361812, 8132483, 1735445, 1988962, 2351134, 2355017, 7892212 Closed in the default model.

8. MAR03034, EC 2.3.1.137
   CoA + L-octanoylcarnitine → L-carnitine + octanoyl-CoA  (peroxisome)
   Genes: CROT
   Evidence: PMID 1735445, 1988962, 2355017, 6361812, 7892212 Closed in the default model.

Genes: CPT1A, CPT1C, CPT1B, CRAT, SLC25A20, SLC25A29, CROT